SRR9220399.asm1 (Gibbons-Lab/2021_microbiome_course_data): genome-scale metabolic model of an organism or community that the file does not name
File SRR9220399.asm1.xml.gz in the GitHub repository Gibbons-Lab/2021_microbiome_course_data.
Description: This model was built with CarveMe version 1.5.1

The model has 3997 reactions, 2193 metabolites and 1599 genes. Metabolites by compartment: cytosol 1270, periplasm 472, extracellular space 451.
The model file names no subsystems; reactions are grouped by the subsystem or pathway that their identifiers have in BiGG, VMH, KEGG or MetaCyc, so a group may be only a fragment of its pathway.

Subsystems (reactions, genes):
- Exchange and demand reactions: 447, 0
- Transport, Inner Membrane: 405, 337
- Transport, Outer Membrane Porin: 285, 13
- Transport: 221, 251
- Alternate Carbon Metabolism: 215, 253
- Glycerophospholipid metabolism: 161, 29
- Cofactor and Prosthetic Group Biosynthesis: 161, 180
- Nucleotide Salvage Pathway: 150, 126
- Fatty Acid Metabolism: 141, 19
- Inorganic Ion Transport and Metabolism: 116, 118
- PHAs Metabolism: 96, 4
- Transport, Outer Membrane: 88, 27
- Transport, extracellular: 64, 77
- Oxidative Phosphorylation: 60, 118
- Arginine and proline metabolism: 58, 53
- Membrane Lipid Metabolism: 57, 25
- Reactions with no subsystem: 55, 50
- Cell Envelope Biosynthesis: 53, 40
- Nucleotide Metabolism: 47, 19
- Amino Acid Metabolism: 44, 20
- Murein Recycling: 38, 46
- Glycolysis / Gluconeogenesis: 32, 60
- Methionine Metabolism: 32, 28
- Purine and Pyrimidine Biosynthesis: 31, 35
- Nitrogen metabolism: 27, 35
- Tyrosine, Tryptophan, and Phenylalanine Metabolism: 25, 37
- Valine, leucine, and isoleucine metabolism: 23, 32
- Transport, ABC system: 23, 27
- Cofactor and Prosthetic Group Metabolism: 22, 28
- Cysteine Metabolism: 20, 38
- Pyruvate metabolism: 20, 42
- Alternate Carbon and Nitrogen source, Amines and Polyamines Metabolism: 20, 13
- Citric Acid Cycle: 19, 43
- Transport, solvent extrusion: 19, 10
- Amino acids and related molecules: 18, 19
- Threonine and Lysine Metabolism: 18, 30
- Lysine metabolism: 17, 13
- Glycine and Serine Metabolism: 17, 30
- Folate Metabolism: 17, 22
- Carbohydrates and related molecules: 17, 14
- Murein Biosynthesis: 16, 20
- Butanoate metabolism: 15, 23
- Pentose phosphate pathway: 15, 27
- Alternate Carbon and Nitrogen source, Dipeptide Metabolism: 14, 2
- Starch and sucrose metabolism: 14, 14
- ATP-driven transport: 13, 17
- Histidine metabolism: 13, 14
- Valine, leucine and isoleucine degradation: 12, 18
- Energy Production and Conversion: 11, 9
- Purine metabolism: 11, 10
- Xenobiotic tolerance: 11, 4
- Aromatic Compounds Degradation, Toluene Pathway: 10, 1
- Carbohydrate Metabolism: 10, 8
- Lipids: 10, 12
- Alanine and Aspartate Metabolism: 10, 19
- Alternate Carbon and Nitrogen source, D Amino acids Metabolism: 9, 2
- 4 hydroxyphenylacetate catabolism: 9, 6
- Glutamate metabolism: 9, 20
- Fructose and mannose metabolism: 8, 13
- Methylglyoxal Metabolism: 8, 18
- Vitamins and Cofactor Biosynthesis: 8, 6
- Lipid Metabolism: 8, 7
- Phenylalanine, tyrosine and tryptophan biosynthesis: 8, 8
- Glycine, serine and threonine metabolism: 8, 15
- Aromatic Compound degradation: 8, 7
- Pyrimidine metabolism: 8, 7
- Phosphate and sulfur: 8, 3
- Anaplerotic Reactions: 8, 11
- Metabolite Repair: 8, 2
- Central Metabolism: 7, 12
- Lysine biosynthesis: 7, 5
- Fatty Acid Degradation: 7, 10
- Nucleotides: 7, 7
- Secondary transporters: 7, 10
- Energy Metabolism: 7, 15
- Fatty acid activation: 7, 7
- Iron uptake and metabolism: 7, 8
- Glyoxylate Metabolism: 6, 11
- Heavy Metal Tolerance: 6, 3
- Terpenoid backbone biosynthesis: 6, 4
- NAD Metabolism: 6, 6
- Polyprenyl Metabolism: 6, 4
- Nucleotides and nucleic acids: 5, 5
- Propanoate metabolism: 5, 4
- Redox Metabolism: 5, 9
- Tryptophan metabolism: 5, 9
- Alternate Carbon and Nitrogen source, Nucleotide Metabolism: 5, 2
- PEP-dependent transporter: 5, 12
- Galactose metabolism: 5, 4
- Membrane bioenergetics: 5, 15
- Glyoxylate and dicarboxylate metabolism: 5, 12
- Folate biosynthesis: 5, 5
- Pyrimidine catabolism: 5, 3
- Aromatic Acid Breakdown: 4, 7
- Selenoamino acid metabolism: 4, 6
- TCA cycle: 4, 7
- Sulfur metabolism: 4, 5
- Fatty acid synthesis: 4, 8
- Xylan Metabolism: 4, 1
- Glycolysis: 3, 3
- penicillin breakdown: 3, 4
- Riboflavin metabolism: 3, 8
- Phosphonate and phosphinate metabolism: 3, 1
- Purine metabolism (De novo): 3, 4
- Glycerolipid metabolism: 3, 10
- Vitamin B12 and protoheme metabolism: 3, 2
- Nicotinate and nicotinamide metabolism: 3, 2
- Cell Envelope Biosynthesis, Cellulose Metabolism: 3, 5
- Lysine degradation: 3, 4
- One carbon pool by folate: 3, 5
- Oxidoreduction of electron transfer metabolites: 3, 5
- Alternate Carbon source: 3, 4
- Glutathione metabolism: 3, 4
- Respiratory chain: 3, 11
- Inorganic polyphosphates metabolism: 3, 2
- Channel-type facilitator: 3, 9
- Cell Wall/Membrane/Envelope Metabolism: 3, 3
- Phenylalanine metabolism: 3, 7
- Alternate Carbon: 2, 2
- Pantothenate and CoA biosynthesis: 2, 2
- Ubiquinone and other terpenoid-quinone biosynthesis: 2, 2
- Thiamine metabolism: 2, 2
- Coenzymes and prosthetic groups: 2, 2
- Stickland Reaction: 2, 2
- beta-Alanine metabolism: 2, 2
- Alternate Carbon and Nitrogen source, Ectoine Metabolism: 2, 2
- ROS Detoxification: 2, 4
- Glycerolipid Synthesis: 2, 2
- Other Amino Acid Metabolism: 2, 3
- Sulfite metabolism: 2, 4
- Phenylacetyl-CoA pathway: 2, 5
- Putative Transporters: 2, 2
- Glucan Metabolism: 2, 1
- Tyrosine metabolism: 2, 2
- Transport of unknown mechanism: 2, 1
- Mannitol Metabolism: 2, 1
- Nitrite metabolism: 2, 2
- Biomass and maintenance functions: 2, 2
- Gluconeogenesis: 2, 4
- Vitamin B6 metabolism: 2, 3
- Aminosugar metabolism: 2, 4
- Alanine, aspartate and glutamate metabolism: 1, 2
- Aromatic Compounds Degradation, B Ketoadipate pathway: 1, 2
- Benzoate degradation: 1, 2
- Urea cycle and metabolism of amino groups: 1, 1
- Cofactor and Prosthetic Group Biosynthesis, Thiamine Metabolism: 1, 0
- PHB byosynthesis: 1, 1
- Aminosugars metabolism: 1, 1
- Amino acid metabolism: Valine, Leucine and Isoleucine biosynthesis: 1, 3
- Alternate Carbon, Butanediol Metabolism: 1, 2
- Vitamins & Cofactor Biosynthesis: 1, 0
- IMP Biosynthesis: 1, 2
- Ubiquinone Biosynthesis: 1, 1
- Cofactor and Prosthetic Group Biosynthesis, Pantothenate and CoA Biosynthesis: 1, 1
- Urea cycle/amino group metabolism: 1, 1
- ARG transport: 1, 1
- Carbon metabolism: 1, 2
- UTP/CTP de novo Synthesis: 1, 1
- Alternate Carbon, Ascorbate and Aldarate Metabolism: 1, 1
- Methionine Salvage: 1, 0
- Methane metabolism: 1, 10
- Photosynthesis: 1, 2
- Cholesterol metabolism: 1, 3
- Calvin cycle/Pentose phosphate pathway: 1, 1
- Hydrogen production: 1, 2
- Teichoic acid biosynthesis: 1, 1
- Citrate cycle (TCA cycle): 1, 1
- Fatty acid elongation: 1, 8
- Laminarine Metabolism: 1, 1
- Cofactor and Prosthetic Group Biosynthesis, Terpenoid backbone biosynthesis: 1, 1
- Inositol phosphate metabolism: 1, 1
- 1 2 Propanediol Catabolism: 1, 2
- Inositol Metabolism: 1, 1
- Cofactor biosynthesis: Folate biosynthesis: 1, 1
- Other: 1, 0
- NO3 transport: 1, 1
- Porphyrin and chlorophyll metabolism: 1, 1
- Aromatic Compounds Degradation, Phenylacetyl CoA Catabolom: 1, 1
- Pyruvate metabolism/TCA Reactions: 1, 1
- Glyoxylate Biosynthesis: 1, 0
- Aromatic Compounds Degradation, Homogentisate pathway: 1, 0
- Phosphonate and phosphate metabolism: 1, 2
- CoA Biosynthesis: 1, 1
- Amino acid metabolism: Proline and Arginine metabolism: 1, 0
- Translation: 1, 2
- Raffinose Metabolism: 1, 0
- siderophore biosynthesis: 1, 1
- superoxide radicals degradation: 1, 1
- FUM transport: 1, 1
- Sulfur Cysteine and methionine metabolism: 1, 1
- UREA CYCLE: 1, 1

Biomass reaction Biomass reaction: 0.000223 10-Formyltetrahydrofolate + 0.513689 L-Alanine + 0.000223 S-Adenosyl-L-methionine + 0.295792 L-Arginine + 0.241055 L-Asparagine + 0.241055 L-Aspartate + 54.1248 ATP + 0.005205 Calcium + 0.005205 Chloride + 0.000576 Coenzyme A + 0.0001 Co2+ + 0.133508 CTP + 0.000709 Copper + 0.09158 L-Cysteine + 0.026166 DATP + 0.027017 DCTP + 0.027017 DGTP + 0.026166 DTTP + 0.000223 Flavin adenine dinucleotide oxidized + 0.006715 Fe2+ + 0.007808 Iron (Fe3+) + 0.26316 L-Glutamine + 0.26316 L-Glutamate + 0.612638 Glycine + 0.215096 GTP + 48.6015 H2O + 0.094738 L-Histidine + 0.290529 L-Isoleucine + 0.195193 Potassium + 0.450531 L-Leucine + 0.343161 L-Lysine + 0.153686 L-Methionine + 0.008675 Magnesium + 0.000223 5,10-Methylenetetrahydrofolate + 0.000691 Manganese + 0.0001 Menaquinol 8 + 0.001831 Nicotinamide adenine dinucleotide + 0.000447 Nicotinamide adenine dinucleotide phosphate + 0.185265 L-Phenylalanine + 0.221055 L-Proline + 0.000223 Pyridoxal 5'-phosphate + 0.000223 Riboflavin C17H20N4O6 + 0.215792 L-Serine + 0.004338 Sulfate + 0.000223 5,6,7,8-Tetrahydrofolate + 0.000223 Thiamine diphosphate + 0.253687 L-Threonine + 0.056843 L-Tryptophan + 0.137896 L-Tyrosine + 0.1 Undecaprenyl-diphospho-N-acetylmuramoyl-(N-acetylglucosamine)-L-ala-D-glu-meso-2,6-diaminopimeloyl-D-ala-D-ala + 0.144104 UTP + 0.423162 L-Valine + 0.000341 Zinc => 53.95 ADP + 53.95 H+ + 53.9457 Phosphate + 0.773903 Diphosphate